Pathway: Nucleotide metabolism - Bengtsoniella intestinalis
KEGG pathway bie01232
Organism: Bengtsoniella intestinalis (Prokaryotes > Bacteria > Clostridia > Bengtsoniella)
The steps and any description are KEGG's general ones. This genome's genes are matched to them by orthology.
Only part of this genome's gene assignments is listed here.
Class: Pathway map

Guanine ribonucleotide biosynthesis, IMP => GDP,GTP (module M00050, partly present)
Step 1: IMP => Xanthosine 5'-phosphate. Reaction R01130.
Step 2: Xanthosine 5'-phosphate => GMP. ATP + Xanthosine 5'-phosphate + Ammonia <=> AMP + Diphosphate + GMP (R01230, EC 6.3.5.2). Catalysed by GMP synthase (glutamine-hydrolysing): guaA (RFF05_09600). Alternatively: ATP + Xanthosine 5'-phosphate + L-Glutamine + H2O <=> AMP + Diphosphate + GMP + L-Glutamate (R01231, EC 6.3.5.2). Catalysed by GMP synthase (glutamine-hydrolysing): guaA.
Step 3: GMP <=> GDP. ATP + GMP <=> ADP + GDP (R00332, EC 2.7.4.8). Catalysed by guanylate kinase: gmk (RFF05_02010).
Step 4: GDP <=> GTP. Reaction R00330.

Further reactions
- dUMP => dTMP. dUMP + 5,10-Methylenetetrahydrofolate <=> Dihydrofolate + dTMP (R02101, EC 2.1.1.45). Catalysed by thymidylate synthase: thyA (RFF05_11895).
- dTMP => dTDP. ATP + dTMP <=> ADP + dTDP (R02094, EC 2.7.4.9). Catalysed by dTMP kinase: RFF05_02450.
- Adenosine => Inosine. Adenosine + H2O <=> Inosine + Ammonia (R01560, EC 3.5.4.4). Catalysed by adenosine deaminase: add (RFF05_15025); purine-nucleoside/S-methyl-5'-thioadenosine phosphorylase / adenosine deaminase: pgeF (RFF05_15540).
- Inosine <=> Hypoxanthine. Inosine + Orthophosphate <=> Hypoxanthine + alpha-D-Ribose 1-phosphate (R01863, EC 2.4.2.1). Catalysed by purine-nucleoside/S-methyl-5'-thioadenosine phosphorylase / adenosine deaminase: pgeF.
- Hypoxanthine => Xanthine. Hypoxanthine + NAD+ + H2O <=> Xanthine + NADH + H+ (R01768, EC 1.17.1.4). Catalysed by xanthine dehydrogenase molybdenum-binding subunit: xdhA (RFF05_02565); xanthine dehydrogenase FAD-binding subunit: xdhB (RFF05_02560).
- N6-(1,2-Dicarboxyethyl)-AMP => AMP. N6-(1,2-Dicarboxyethyl)-AMP <=> Fumarate + AMP (R01083, EC 4.3.2.2). Catalysed by adenylosuccinate lyase: purB (RFF05_11820).
- UMP <=> UDP. ATP + UMP <=> ADP + UDP (R00158, EC 2.7.4.22). Catalysed by uridylate kinase: pyrH (RFF05_01560).
- Guanosine <=> Guanine. Guanosine + Orthophosphate <=> Guanine + alpha-D-Ribose 1-phosphate (R02147, EC 2.4.2.1). Catalysed by purine-nucleoside/S-methyl-5'-thioadenosine phosphorylase / adenosine deaminase: pgeF.
- Adenine => Hypoxanthine. Adenine + H2O <=> Hypoxanthine + Ammonia (R01244, EC 3.5.4.2). Catalysed by adenine deaminase: ade (RFF05_16885).
- Hypoxanthine => IMP. IMP + Diphosphate <=> Hypoxanthine + 5-Phospho-alpha-D-ribose 1-diphosphate (R01132, EC 2.4.2.8). Catalysed by hypoxanthine phosphoribosyltransferase: hpt (RFF05_11170).
- dGMP => Deoxyguanosine. dGMP + H2O <=> Deoxyguanosine + Orthophosphate (R01968, EC 3.1.3.89). Catalysed by 5'-deoxynucleotidase: yfbR (RFF05_10540).
- Guanine => GMP. GMP + Diphosphate <=> Guanine + 5-Phospho-alpha-D-ribose 1-diphosphate (R01229, EC 2.4.2.8). Catalysed by hypoxanthine phosphoribosyltransferase: hpt.
- dGMP <=> dGDP. ATP + dGMP <=> ADP + dGDP (R02090, EC 2.7.4.8). Catalysed by guanylate kinase: gmk.
- Uracil => UMP. UMP + Diphosphate <=> Uracil + 5-Phospho-alpha-D-ribose 1-diphosphate (R00966, EC 2.4.2.9). Catalysed by uracil phosphoribosyltransferase: upp (RFF05_02210).
- Uridine <=> Uracil. Uridine + Orthophosphate <=> Uracil + alpha-D-Ribose 1-phosphate (R01876, EC 2.4.2.3). Catalysed by uridine phosphorylase: udp (RFF05_15110).
- CMP <=> CDP. ATP + CMP <=> ADP + CDP (R00512, EC 2.7.4.25). Catalysed by CMP/dCMP kinase: cmk (RFF05_01225).
- Cytidine => Uridine. Cytidine + H2O <=> Uridine + Ammonia (R01878, EC 3.5.4.5). Catalysed by cytidine deaminase: cdd (RFF05_13730).
- dCMP => dUMP. dCMP + H2O <=> dUMP + Ammonia (R01663, EC 3.5.4.12). Catalysed by dCMP deaminase: RFF05_04865.
- dUMP => dUDP. ATP + dUMP <=> ADP + dUDP (R02098, EC 2.7.4.9). Catalysed by dTMP kinase: RFF05_02450.
- dUMP => Deoxyuridine. dUMP + H2O <=> Deoxyuridine + Orthophosphate (R02102, EC 3.1.3.89). Catalysed by 5'-deoxynucleotidase: yfbR.
- dCMP => Deoxycytidine. dCMP + H2O <=> Deoxycytidine + Orthophosphate (R01664, EC 3.1.3.89). Catalysed by 5'-deoxynucleotidase: yfbR.
- dCMP <=> dCDP. ATP + dCMP <=> ADP + dCDP (R01665, EC 2.7.4.25). Catalysed by CMP/dCMP kinase: cmk.
- Deoxycytidine => Deoxyuridine. Deoxycytidine + H2O <=> Deoxyuridine + Ammonia (R02485, EC 3.5.4.5). Catalysed by cytidine deaminase: cdd.
- dTMP => Thymidine. dTMP + H2O <=> Thymidine + Orthophosphate (R01569, EC 3.1.3.89). Catalysed by 5'-deoxynucleotidase: yfbR.
- dTTP => dTMP. dTTP + H2O <=> dTMP + Diphosphate (R11323, EC 3.6.1.9). Catalysed by nucleoside triphosphate diphosphatase: mazG (RFF05_07395).
- Adenosine <=> Adenine. Adenosine + Orthophosphate <=> Adenine + alpha-D-Ribose 1-phosphate (R01561, EC 2.4.2.1). Catalysed by purine-nucleoside/S-methyl-5'-thioadenosine phosphorylase / adenosine deaminase: pgeF.
- Xanthine => Xanthosine 5'-phosphate. Xanthosine 5'-phosphate + Diphosphate <=> Xanthine + 5-Phospho-alpha-D-ribose 1-diphosphate (R02142, EC 2.4.2.8). Catalysed by hypoxanthine phosphoribosyltransferase: hpt.
- ATP => AMP. ATP + H2O <=> AMP + Diphosphate (R00087, EC 3.6.1.9). Catalysed by nucleoside triphosphate diphosphatase: mazG.
- ATP => dATP. ATP + Formate <=> dATP + CO2 + H2O (R11634, EC 1.1.98.6). Catalysed by ribonucleoside-triphosphate reductase (formate): nrdD (RFF05_06025).
- GTP => GMP. GTP + H2O <=> GMP + Diphosphate (R00426, EC 3.6.1.9). Catalysed by nucleoside triphosphate diphosphatase: mazG.
- GTP => dGTP. GTP + Formate <=> dGTP + CO2 + H2O (R11633, EC 1.1.98.6). Catalysed by ribonucleoside-triphosphate reductase (formate): nrdD.
- UTP => UMP. UTP + H2O <=> UMP + Diphosphate (R00662, EC 3.6.1.9). Catalysed by nucleoside triphosphate diphosphatase: mazG.
- UTP => dUTP. UTP + Formate <=> dUTP + CO2 + H2O (R11635, EC 1.1.98.6). Catalysed by ribonucleoside-triphosphate reductase (formate): nrdD.
- CTP => CMP. CTP + H2O <=> CMP + Diphosphate (R00515, EC 3.6.1.9). Catalysed by nucleoside triphosphate diphosphatase: mazG.
- CTP => dCTP. CTP + Formate <=> dCTP + CO2 + H2O (R11636, EC 1.1.98.6). Catalysed by ribonucleoside-triphosphate reductase (formate): nrdD.
- 2'-Deoxyinosine 5'-phosphate => Deoxyinosine. 2'-Deoxyinosine 5'-phosphate + H2O <=> Deoxyinosine + Orthophosphate (R12958, EC 3.1.3.89). Catalysed by 5'-deoxynucleotidase: yfbR.
- dAMP => Deoxyadenosine. dAMP + H2O <=> Deoxyadenosine + Orthophosphate (R02088, EC 3.1.3.89). Catalysed by 5'-deoxynucleotidase: yfbR.
- Deoxyadenosine => Deoxyinosine. Deoxyadenosine + H2O <=> Deoxyinosine + Ammonia (R02556, EC 3.5.4.4). Catalysed by adenosine deaminase: add.
